Cardiolipin Biosynthesis CL(15:0/a-17:0/i-22:0/i-22:0) (SMP0663317)

Organism: Rattus norvegicus
Category: Metabolite Pathway / Metabolic
Propagated by homology from SMP0222804

Description
Cardiolipin (CL) is an important component of the inner mitochondrial membrane where it constitutes about 20% of the total lipid composition. It is essential for the optimal function of numerous enzymes that are involved in mitochondrial energy metabolism (Wikipedia). Cardiolipin biosynthesis occurs mainly in the mitochondria, but there also exists an alternative synthesis route for CDP-diacylglycerol that takes place in the endoplasmic reticulum. This second route may supplement this pathway. All membrane-localized enzymes are coloured dark green in the image. First, dihydroxyacetone phosphate (or glycerone phosphate) from glycolysis is used by the cytosolic enzyme glycerol-3-phosphate dehydrogenase [NAD(+)] to synthesize sn-glycerol 3-phosphate. Second, the mitochondrial outer membrane enzyme glycerol-3-phosphate acyltransferase esterifies an acyl-group to the sn-1 position of sn-glycerol 3-phosphate to form 1-acyl-sn-glycerol 3-phosphate (lysophosphatidic acid or LPA). Third, the enzyme 1-acyl-sn-glycerol-3-phosphate acyltransferase converts LPA into phosphatidic acid (PA or 1,2-diacyl-sn-glycerol 3-phosphate) by esterifying an acyl-group to the sn-2 position of the glycerol backbone. PA is then transferred to the inner mitochondrial membrane to continue cardiolipin synthesis. Fourth, magnesium-dependent phosphatidate cytidylyltransferase catalyzes the conversion of PA into CDP-diacylglycerol. Fifth, CDP-diacylglycerol--glycerol-3-phosphate 3-phosphatidyltransferase synthesizes phosphatidylglycerophosphate (PGP). Sixth, phosphatidylglycerophosphatase and protein-tyrosine phosphatase dephosphorylates PGP to form phosphatidylglycerol (PG). Last, cardiolipin synthase catalyzes the synthesis of cardiolipin by transferring a phosphatidyl group from a second CDP-diacylglycerol to PG. It requires a divalent metal cation cofactor.

References
PMID 15057822, PMID 22673903, PMID 15489334, PMID 15632090